Taurine and hypotaurine metabolism in Bacillus paralicheniformis
Subsystem of 1648923.37 (emmamglass/ProbioticsAndWomensHealth), a genome-scale metabolic model of Bacillus paralicheniformis. It holds 4 reactions and 5 genes.
The model file names no subsystems; reactions are grouped by the subsystem or pathway that their identifiers have in BiGG, VMH, KEGG or MetaCyc, so a group may be only a fragment of its pathway.
Gene identifiers with a prefix, such as blh:BaLi_c15060, appear to be sequence matches in KEGG and can belong to other species.

1. (5-L-Glutamyl)-Peptide:Taurine 5-Glutamyltransferase, EC 2.3.2.2
   Taurine + (5-L-Glutamyl)-peptide ⇌ 5-Glutamyl-taurine + Peptide  (cytosol)
   Genes: blh:BaLi_c15060 or bli:BL02481

2. 3-Sulfino-L-alanine carboxy-lyase, EC 4.1.1.15, 4.1.1.29
   H+ + 3-Sulfinoalanine → Hypotaurine + CO2  (cytosol)
   Genes: pasa:BAOM_2314

3. Acetate Kinase (Ec:2.7.2.1), EC 2.7.2.15
   ATP + Acetate ⇌ ADP + Acetylphosphate  (cytosol)
   Genes: blh:BaLi_c31670

4. Acetyl-Coa:Phosphate Acetyltransferase, EC 2.3.1.8
   Phosphate + Acetyl-CoA ⇌ CoA + Acetylphosphate  (cytosol)
   Genes: blh:BaLi_c40110